Pathway: Metabolic pathways - Littorina saxatilis (part 8 of 9)
KEGG pathway lsax01100
Organism: Littorina saxatilis (Eukaryotes > Animals > other Protostomes > Mollusks)
Genes are placed on KEGG's reference pathway by orthology. The organism may not use every step.
Only part of this genome's gene assignments is listed here.

Further reactions:
- 12(S)-HPETE <=> Hepoxilin B3 (R07040, EC 5.4.4.7). Catalysed by hydroperoxy icosatetraenoate dehydratase/isomerase: 138968790.
- Arachidonate <=> 12(R)-HPETE. Arachidonate + Oxygen <=> 12(R)-HPETE (R07038, EC 1.13.11.-). Catalysed by arachidonate 12-lipoxygenase (R-type): 138968787.
- Prostaglandin D2 <=> Prostaglandin H2. Prostaglandin H2 <=> Prostaglandin D2 (R02266, EC 5.3.99.2). Catalysed by prostaglandin-H2 D-isomerase / glutathione transferase: 138948749.
- Thromboxane A2 <=> Prostaglandin H2. Prostaglandin H2 <=> Thromboxane A2 (R02268, EC 5.3.99.5). Catalysed by thromboxane-A synthase: 138946177, 138975415.
- Nicotinamide-beta-riboside <=> Nicotinamide D-ribonucleotide. Nicotinamide D-ribonucleotide + H2O <=> Nicotinamide-beta-riboside + Orthophosphate (R02323, EC 3.1.3.5). Catalysed by 5'-nucleotidase: 138969002.
- Nicotinamide D-ribonucleotide <=> NAD+. NAD+ + H2O <=> AMP + Nicotinamide D-ribonucleotide (R00103, EC 3.6.1.22). Catalysed by NAD+ diphosphatase: 138973444.
- Nicotinamide D-ribonucleotide <=> NAD+. ATP + Nicotinamide D-ribonucleotide <=> Diphosphate + NAD+ (R00137, EC 2.7.7.1, 2.7.7.18). Catalysed by nicotinamide mononucleotide adenylyltransferase: 138981079.
- Nicotinamide D-ribonucleotide <=> Nicotinamide. Nicotinamide D-ribonucleotide + Diphosphate <=> Nicotinamide + 5-Phospho-alpha-D-ribose 1-diphosphate (R01271, EC 2.4.2.12). Catalysed by nicotinamide phosphoribosyltransferase: 138964880.
- Nicotinamide-beta-riboside <=> Nicotinamide D-ribonucleotide. ATP + Nicotinamide-beta-riboside <=> ADP + Nicotinamide D-ribonucleotide (R02324, EC 2.7.1.22). Catalysed by nicotinamide/nicotinate riboside kinase: 138979632.
- Bilirubin <=> Bilirubin beta-diglucuronide. 2 UDP-glucuronate + Bilirubin <=> 2 UDP + Bilirubin beta-diglucuronide (R02389, EC 2.4.1.17). Catalysed by glucuronosyltransferase: 138952833, 138957614, 138981743.
- Bilirubin <=> Biliverdin. Bilirubin + NAD+ <=> Biliverdin + NADH + H+ (R02391, EC 1.3.1.24). Catalysed by biliverdin reductase: 138961651.
- Bilirubin <=> Biliverdin. Bilirubin + NADP+ <=> Biliverdin + NADPH + H+ (R02393, EC 1.3.1.24). Catalysed by biliverdin reductase: 138961651.
- L-Rhamnonate <=> 2-Dehydro-3-deoxy-L-rhamnonate. L-Rhamnonate <=> 2-Dehydro-3-deoxy-L-rhamnonate + H2O (R03774, EC 4.2.1.90). Catalysed by L-rhamnonate dehydratase: 138959975.
- Cysteamine <=> Hypotaurine. Cysteamine + Oxygen <=> Hypotaurine (R02467, EC 1.13.11.19). Catalysed by cysteamine dioxygenase: 138982622.
- Deoxycytidine <=> Deoxyuridine. Deoxycytidine + H2O <=> Deoxyuridine + Ammonia (R02485, EC 3.5.4.5). Catalysed by cytidine deaminase: 138978068.
- Deoxyuridine <=> dUMP. ATP + Deoxyuridine <=> ADP + dUMP (R02099, EC 2.7.1.21). Catalysed by thymidine kinase: 138958222, 138959471.
- Deoxyuridine <=> dUMP. dUMP + H2O <=> Deoxyuridine + Orthophosphate (R02102, EC 3.1.3.5, 3.1.3.89). Catalysed by 5'-nucleotidase: 138969002; 5'-deoxynucleotidase: 138980616.
- Deoxyuridine <=> Uracil. Deoxyuridine + Orthophosphate <=> Uracil + 2-Deoxy-D-ribose 1-phosphate (R02484, EC 2.4.2.3, 2.4.2.4). Catalysed by uridine phosphorylase: 138947514; thymidine phosphorylase: 138961922.
- Cinnamoyl-CoA <=> trans-Cinnamate. ATP + trans-Cinnamate + CoA <=> AMP + Diphosphate + Cinnamoyl-CoA (R02255, EC 6.2.1.12). Catalysed by 4-coumarate--CoA ligase: 138950357, 138957512, 138963269.
- (R)-S-Lactoylglutathione <=> Methylglyoxal. (R)-S-Lactoylglutathione <=> Glutathione + Methylglyoxal (R02530, EC 4.4.1.5). Catalysed by lactoylglutathione lyase: 138951922.
- Prostaglandin E2 <=> Prostaglandin H2. Prostaglandin H2 <=> Prostaglandin E2 (R02265, EC 5.3.99.3). Catalysed by microsomal prostaglandin-E synthase 2: 138948508; cytosolic prostaglandin-E synthase: 138981851.
- N-Trimethyl-2-aminoethylphosphonate <=> CMP-N-trimethyl-2-aminoethylphosphonate. CTP + N-Trimethyl-2-aminoethylphosphonate <=> Diphosphate + CMP-N-trimethyl-2-aminoethylphosphonate (R02590, EC 2.7.7.15). Catalysed by choline-phosphate cytidylyltransferase: 138945464, 138945992.
- CMP-N-trimethyl-2-aminoethylphosphonate <=> Diacylglyceryl-N-trimethyl-2-aminoethylphosphonate. CMP-N-trimethyl-2-aminoethylphosphonate + 1,2-Diacyl-sn-glycerol <=> CMP + Diacylglyceryl-N-trimethyl-2-aminoethylphosphonate (R04922, EC 2.7.8.2). Catalysed by choline/ethanolamine phosphotransferase: 138970794.
- beta-D-Fructose 6-phosphate <=> alpha-D-Glucose 6-phosphate. alpha-D-Glucose 6-phosphate <=> beta-D-Fructose 6-phosphate (R02740, EC 5.3.1.9). Catalysed by glucose-6-phosphate isomerase: 138962108.
- 2-Deoxy-D-ribose 1-phosphate <=> 2-Deoxy-D-ribose 5-phosphate (R02749, EC 5.4.2.7). Catalysed by phosphoglucomutase / phosphopentomutase: 138968847.
- 2-Deoxy-D-ribose 5-phosphate <=> D-Glyceraldehyde 3-phosphate. 2-Deoxy-D-ribose 5-phosphate <=> D-Glyceraldehyde 3-phosphate + Acetaldehyde (R01066, EC 4.1.2.4). Catalysed by deoxyribose-phosphate aldolase: 138962470.
- 2-Deoxy-D-ribose 5-phosphate <=> Deoxyribose. 2-Deoxy-D-ribose 5-phosphate + ADP <=> Deoxyribose + ATP (R02750, EC 2.7.1.15). Catalysed by ribokinase: 138953431.
- XTP <=> Xanthosine 5'-phosphate. XTP + H2O <=> Xanthosine 5'-phosphate + Diphosphate (R02720, EC 3.6.1.66). Catalysed by XTP/dITP diphosphohydrolase: 138966563.
- Pantetheine <=> Pantetheine 4'-phosphate. ATP + Pantetheine <=> ADP + Pantetheine 4'-phosphate (R02971, EC 2.7.1.33). Catalysed by type II pantothenate kinase: 138981812.
- Leukotriene B4 <=> Leukotriene A4. Leukotriene A4 + H2O <=> Leukotriene B4 (R03057, EC 3.3.2.6). Catalysed by leukotriene-A4 hydrolase: 138964091.
- Leukotriene A4 <=> 5(S)-HPETE. 5(S)-HPETE <=> Leukotriene A4 + H2O (R03058, EC 1.13.11.34). Catalysed by arachidonate 5-lipoxygenase: 138968424, 138968792.
- 5(S)-HPETE <=> Arachidonate. Arachidonate + Oxygen <=> 5(S)-HPETE (R01595, EC 1.13.11.34). Catalysed by arachidonate 5-lipoxygenase: 138968424, 138968792.
- 4-Trimethylammoniobutanal <=> 4-Trimethylammoniobutanoate. 4-Trimethylammoniobutanal + NAD+ + H2O <=> 4-Trimethylammoniobutanoate + NADH + H+ (R03283, EC 1.2.1.3, 1.2.1.47). Catalysed by aldehyde dehydrogenase family 9 member A1: 138982054; aldehyde dehydrogenase family 7 member A1: 138983552.
- Pseudouridine <=> Pseudouridine 5'-phosphate. ATP + Pseudouridine <=> ADP + Pseudouridine 5'-phosphate (R03315, EC 2.7.1.83). Catalysed by pseudouridylate synthase / pseudouridine kinase: 138980596.
- Protein lysine <=> Procollagen 5-hydroxy-L-lysine. Protein lysine + 2-Oxoglutarate + Oxygen <=> Procollagen 5-hydroxy-L-lysine + Succinate + CO2 (R03376, EC 1.14.11.4). Catalysed by lysyl hydroxylase/galactosyltransferase/glucosyltransferase: 138978740.
- Procollagen 5-hydroxy-L-lysine <=> 5-(D-Galactosyloxy)-L-lysine-procollagen. UDP-alpha-D-galactose + Procollagen 5-hydroxy-L-lysine <=> UDP + 5-(D-Galactosyloxy)-L-lysine-procollagen (R03380, EC 2.4.1.50). Catalysed by collagen beta-1,O-galactosyltransferase: 138948404; lysyl hydroxylase/galactosyltransferase/glucosyltransferase: 138978740.
- L-Hydroxylysine <=> 5-Phosphooxy-L-lysine. GTP + L-Hydroxylysine <=> GDP + 5-Phosphooxy-L-lysine (R03378, EC 2.7.1.81). Catalysed by hydroxylysine kinase: 138965884.
- N6,N6,N6-Trimethyl-L-lysine <=> (3S)-3-Hydroxy-N6,N6,N6-trimethyl-L-lysine. N6,N6,N6-Trimethyl-L-lysine + 2-Oxoglutarate + Oxygen <=> (3S)-3-Hydroxy-N6,N6,N6-trimethyl-L-lysine + Succinate + CO2 (R03451, EC 1.14.11.8). Catalysed by trimethyllysine dioxygenase: 138945636.
- 1D-myo-Inositol 3,4,5,6-tetrakisphosphate <=> 1D-myo-Inositol 1,3,4,5,6-pentakisphosphate. ATP + 1D-myo-Inositol 3,4,5,6-tetrakisphosphate <=> ADP + 1D-myo-Inositol 1,3,4,5,6-pentakisphosphate (R03479, EC 2.7.1.134). Catalysed by inositol-1,3,4-trisphosphate 5/6-kinase / inositol-tetrakisphosphate 1-kinase: 138951655.
- Vitamin K1 epoxide <=> Phylloquinol. Gla protein + Vitamin K1 epoxide + H2O <=> Gla protein precursor + Phylloquinol + CO2 + Oxygen (R05144, EC 4.1.1.90). Catalysed by vitamin K-dependent gamma-carboxylase: 138959002.
- 2-Hydroxyglutarate <=> 2-Oxoglutarate. 2-Hydroxyglutarate + FAD <=> 2-Oxoglutarate + FADH2 (R03534, EC 1.1.99.2). Catalysed by 2-hydroxyglutarate dehydrogenase: 138952754.
- Carbamate <=> Carbamoyl phosphate. ATP + Carbamate <=> ADP + Carbamoyl phosphate (R01395, EC 6.3.5.5). Catalysed by carbamoyl-phosphate synthase / aspartate carbamoyltransferase / dihydroorotase: 138966357.
- L-Selenocysteine <=> L-Alanine + Hydrogen selenide. L-Selenocysteine + Reduced acceptor <=> Hydrogen selenide + L-Alanine + Acceptor (R03599, EC 4.4.1.16). Catalysed by selenocysteine lyase: 138945369.
- Hydrogen selenide <=> Selenophosphoric acid. ATP + Hydrogen selenide + H2O <=> AMP + Selenophosphoric acid + Orthophosphate (R03595, EC 2.7.9.3). Catalysed by selenide, water dikinase: 138965286.
- Selenophosphoric acid <=> L-Selenocysteinyl-tRNA(Sec). O-Phosphoseryl-tRNA(Sec) + Selenophosphoric acid + H2O <=> L-Selenocysteinyl-tRNA(Sec) + 2 Orthophosphate (R08224, EC 2.9.1.2). Catalysed by O-phospho-L-seryl-tRNASec:L-selenocysteinyl-tRNA synthase: 138982084.
- Linoleate <=> Phosphatidylcholine. Phosphatidylcholine + H2O <=> 1-Acyl-sn-glycero-3-phosphocholine + Linoleate (R07064, EC 3.1.1.4). Catalysed by cytosolic phospholipase A2: 138945568; calcium-independent phospholipase A2: 138959377; HRAS-like suppressor 3: 138954964.
- Glutaminyl-tRNA <=> L-Glutamine. ATP + L-Glutamine + tRNA(Gln) <=> AMP + Diphosphate + Glutaminyl-tRNA (R03652, EC 6.1.1.18). Catalysed by glutaminyl-tRNA synthetase: 138965176.
- 2-Dehydro-3-deoxy-L-fuconate <=> L-Fuconate. L-Fuconate <=> 2-Dehydro-3-deoxy-L-fuconate + H2O (R03688, EC 4.2.1.68). Catalysed by L-fuconate dehydratase: 138967411.
- Protein lysine <=> Protein N6-methyl-L-lysine. Protein lysine + S-Adenosyl-L-methionine <=> Protein N6-methyl-L-lysine + S-Adenosyl-L-homocysteine (R03875, EC 2.1.1.354, 2.1.1.355, 2.1.1.356, 2.1.1.357, 2.1.1.60). Catalysed by [histone H3]-lysine9 N-trimethyltransferase SUV39H: 138964604; [histone H3]-lysine9 N-trimethyltransferase EHMT: 138948656; [histone H3]-lysine36 N-dimethyltransferase NSD2: 138981563; [histone H3]-lysine4/36 N-trimethyltransferase SMYD: 138958973; [histone H3]-lysine27 N-trimethyltransferase EZH2: 138958719; [histone H3]-lysine36 N-dimethyltransferase SETMAR: 138964343; calmodulin-lysine N-methyltransferase: 138952150; [histone H3]-lysine4 N-trimethyltransferase PRDM7/9: 138946800, 138946801, 138947261.
- Protein N6-methyl-L-lysine <=> Protein N6,N6-dimethyl-L-lysine. S-Adenosyl-L-methionine + Protein N6-methyl-L-lysine <=> S-Adenosyl-L-homocysteine + Protein N6,N6-dimethyl-L-lysine (R04866, EC 2.1.1.354, 2.1.1.355, 2.1.1.356, 2.1.1.357, 2.1.1.362, 2.1.1.60). Catalysed by [histone H3]-lysine9 N-trimethyltransferase SUV39H: 138964604; [histone H3]-lysine9 N-trimethyltransferase EHMT: 138948656; [histone H3]-lysine36 N-dimethyltransferase NSD2: 138981563; [histone H3]-lysine4/36 N-trimethyltransferase SMYD: 138958973; [histone H4]-N-methyl-L-lysine20 N-methyltransferase: 138971418; [histone H3]-lysine27 N-trimethyltransferase EZH2: 138958719; [histone H3]-lysine36 N-dimethyltransferase SETMAR: 138964343; calmodulin-lysine N-methyltransferase: 138952150; [histone H3]-lysine4 N-trimethyltransferase PRDM7/9: 138946800, 138946801, 138947261.
- Protein N6,N6-dimethyl-L-lysine <=> Protein N6,N6,N6-trimethyl-L-lysine. S-Adenosyl-L-methionine + Protein N6,N6-dimethyl-L-lysine <=> S-Adenosyl-L-homocysteine + Protein N6,N6,N6-trimethyl-L-lysine (R04867, EC 2.1.1.354, 2.1.1.355, 2.1.1.356, 2.1.1.60). Catalysed by [histone H3]-lysine9 N-trimethyltransferase SUV39H: 138964604; [histone H3]-lysine9 N-trimethyltransferase EHMT: 138948656; [histone H3]-lysine36 N-dimethyltransferase NSD2: 138981563; [histone H3]-lysine4/36 N-trimethyltransferase SMYD: 138958973; [histone H3]-lysine27 N-trimethyltransferase EZH2: 138958719; calmodulin-lysine N-methyltransferase: 138952150; [histone H3]-lysine4 N-trimethyltransferase PRDM7/9: 138946800, 138946801, 138947261.
- Glutaminyl-tRNA <=> L-Glutamyl-tRNA(Gln). Glutaminyl-tRNA + L-Glutamate + Orthophosphate + ADP <=> L-Glutamyl-tRNA(Gln) + L-Glutamine + ATP + H2O (R03905, EC 6.3.5.7). Catalysed by aspartyl-tRNA(Asn)/glutamyl-tRNA(Gln) amidotransferase subunit A: 138961365; aspartyl-tRNA(Asn)/glutamyl-tRNA(Gln) amidotransferase subunit B: 138971150; aspartyl-tRNA(Asn)/glutamyl-tRNA(Gln) amidotransferase subunit C: 138976032.
- 3-Hydroxyisovaleryl-CoA <=> 3-Methylcrotonyl-CoA. 3-Hydroxyisovaleryl-CoA <=> 3-Methylcrotonyl-CoA + H2O (R04137, EC 4.2.1.17). Catalysed by enoyl-CoA hydratase: 138951787; enoyl-CoA hydratase / 3-hydroxyacyl-CoA dehydrogenase / 3,2-trans-enoyl-CoA isomerase: 138981449.
- 2-Acyl-1-alkyl-sn-glycero-3-phosphate <=> 1-Alkyl-2-acylglycerol. 2-Acyl-1-alkyl-sn-glycero-3-phosphate + H2O <=> 1-Alkyl-2-acylglycerol + Orthophosphate (R04162, EC 3.1.3.4). Catalysed by phospholipid phosphatase: 138946846, 138967560.
- (2S,3S)-3-Hydroxy-2-methylbutanoyl-CoA <=> 2-Methylacetoacetyl-CoA. (2S,3S)-3-Hydroxy-2-methylbutanoyl-CoA + NAD+ <=> 2-Methylacetoacetyl-CoA + NADH + H+ (R04203, EC 1.1.1.178, 1.1.1.35). Catalysed by 3-hydroxyacyl-CoA dehydrogenase: 138959314; enoyl-CoA hydratase / 3-hydroxyacyl-CoA dehydrogenase / 3,2-trans-enoyl-CoA isomerase: 138981449; 3-hydroxyacyl-CoA dehydrogenase / 3-hydroxy-2-methylbutyryl-CoA dehydrogenase: 138964745.
- (2S,3S)-3-Hydroxy-2-methylbutanoyl-CoA <=> 2-Methylbut-2-enoyl-CoA. (2S,3S)-3-Hydroxy-2-methylbutanoyl-CoA <=> 2-Methylbut-2-enoyl-CoA + H2O (R04204, EC 4.2.1.17). Catalysed by enoyl-CoA hydratase: 138951787; enoyl-CoA hydratase / 3-hydroxyacyl-CoA dehydrogenase / 3,2-trans-enoyl-CoA isomerase: 138981449.
- 2-Methylbut-2-enoyl-CoA <=> (S)-2-Methylbutanoyl-CoA. (S)-2-Methylbutanoyl-CoA + Acceptor <=> 2-Methylbut-2-enoyl-CoA + Reduced acceptor (R03172, EC 1.3.8.1, 1.3.8.5, 1.3.8.7). Catalysed by butyryl-CoA dehydrogenase: 138975614; acyl-CoA dehydrogenase: 138949042; short-chain 2-methylacyl-CoA dehydrogenase: 138981206.
- 2-Aminoethylphosphonate <=> CMP-2-aminoethylphosphonate. CTP + 2-Aminoethylphosphonate <=> Diphosphate + CMP-2-aminoethylphosphonate (R04247, EC 2.7.7.14). Catalysed by ethanolamine-phosphate cytidylyltransferase: 138959478.
- CMP-2-aminoethylphosphonate <=> Diacylglyceryl-2-aminoethylphosphonate. CMP-2-aminoethylphosphonate + 1,2-Diacyl-sn-glycerol <=> CMP + Diacylglyceryl-2-aminoethylphosphonate (R04920, EC 2.7.8.1). Catalysed by ethanolaminephosphotransferase: 138966448; choline/ethanolamine phosphotransferase: 138970794.
- trans-3-Hydroxy-L-proline <=> 1-Pyrroline-2-carboxylate. trans-3-Hydroxy-L-proline <=> 1-Pyrroline-2-carboxylate + H2O (R04374, EC 4.2.1.77). Catalysed by trans-L-3-hydroxyproline dehydratase: 138953549.
- O-1-Alk-1-enyl-2-acyl-sn-glycero-3-phosphoethanolamine <=> 1-Alkyl-2-acylglycerophosphoethanolamine. 1-Alkyl-2-acylglycerophosphoethanolamine + 2 Ferrocytochrome b5 + Oxygen + 2 H+ <=> O-1-Alk-1-enyl-2-acyl-sn-glycero-3-phosphoethanolamine + 2 Ferricytochrome b5 + 2 H2O (R04571, EC 1.14.19.77). Catalysed by plasmanylethanolamine desaturase: 138963915.
- O-1-Alk-1-enyl-2-acyl-sn-glycero-3-phosphoethanolamine <=> 1-Alkenyl-2-acylglycerol. O-1-Alk-1-enyl-2-acyl-sn-glycero-3-phosphoethanolamine + CMP <=> 1-Alkenyl-2-acylglycerol + CDP-ethanolamine (R07384, EC 2.7.8.1). Catalysed by ethanolaminephosphotransferase: 138966448; choline/ethanolamine phosphotransferase: 138970794.
- O-1-Alk-1-enyl-2-acyl-sn-glycero-3-phosphoethanolamine <=> 2-Acyl-1-(1-alkenyl)-sn-glycero-3-phosphate. O-1-Alk-1-enyl-2-acyl-sn-glycero-3-phosphoethanolamine + H2O <=> 2-Acyl-1-(1-alkenyl)-sn-glycero-3-phosphate + Ethanolamine (R07385, EC 3.1.4.4). Catalysed by phospholipase D1/2: 138962796.
- Phosphatidylinositol-3,4,5-trisphosphate <=> 1-Phosphatidyl-D-myo-inositol 4,5-bisphosphate. Phosphatidylinositol-3,4,5-trisphosphate + H2O <=> 1-Phosphatidyl-D-myo-inositol 4,5-bisphosphate + Orthophosphate (R04513, EC 3.1.3.67). Catalysed by phosphatidylinositol-3,4,5-trisphosphate 3-phosphatase and dual-specificity protein phosphatase PTEN: 138960393.
- Phosphatidylinositol-3,4,5-trisphosphate <=> 1-Phosphatidyl-D-myo-inositol 4,5-bisphosphate. ATP + 1-Phosphatidyl-D-myo-inositol 4,5-bisphosphate <=> ADP + Phosphatidylinositol-3,4,5-trisphosphate (R04545, EC 2.7.1.153). Catalysed by phosphatidylinositol-4,5-bisphosphate 3-kinase catalytic subunit alpha/beta/delta: 138978145.
- D-Galactosyl-N-acetyl-D-galactosaminyl-(N-acetylneuraminyl)-D-galactosyl-D-glucosylceramide <=> N-Acetyl-D-galactosaminyl-(N-acetylneuraminyl)-D-galactosyl-D-glucosylceramide. D-Galactosyl-N-acetyl-D-galactosaminyl-(N-acetylneuraminyl)-D-galactosyl-D-glucosylceramide + H2O <=> N-Acetyl-D-galactosaminyl-(N-acetylneuraminyl)-D-galactosyl-D-glucosylceramide + D-Galactose (R04633, EC 3.2.1.23). Catalysed by beta-galactosidase: 138982695.
- 5-Hydroxyindoleacetaldehyde <=> 5-Hydroxyindoleacetate. 5-Hydroxyindoleacetaldehyde + NAD+ + H2O <=> 5-Hydroxyindoleacetate + H+ + NADH (R04903, EC 1.2.1.3). Catalysed by aldehyde dehydrogenase family 9 member A1: 138982054; aldehyde dehydrogenase family 7 member A1: 138983552.
- Selenohomocysteine <=> L-Selenomethionine. Selenohomocysteine + 5-Methyltetrahydropteroyltri-L-glutamate <=> L-Selenomethionine + Tetrahydropteroyltri-L-glutamate (R09365, EC 2.1.1.13). Catalysed by 5-methyltetrahydrofolate--homocysteine methyltransferase: 138953489.
- L-Selenomethionine <=> Selenomethionyl-tRNA(Met). ATP + L-Selenomethionine + tRNA(Met) <=> AMP + Diphosphate + Selenomethionyl-tRNA(Met) (R04773, EC 6.1.1.10). Catalysed by methionyl-tRNA synthetase: 138947509.
- D-Urobilinogen <=> Bilirubin beta-diglucuronide. Bilirubin beta-diglucuronide + 2 H2O + 3 Reduced acceptor <=> D-Urobilinogen + 2 D-Glucuronate + 3 Acceptor (R04979, EC 3.2.1.31). Catalysed by beta-glucuronidase: 138975354.
- GA1 <=> GA2. GA1 + H2O <=> GA2 + D-Galactose (R05112, EC 3.2.1.23). Catalysed by beta-galactosidase: 138982695.
- trans-3-Chloroallyl aldehyde <=> trans-3-Chloro-2-propene-1-ol. trans-3-Chloro-2-propene-1-ol + NAD+ <=> trans-3-Chloroallyl aldehyde + NADH + H+ (R05233, EC 1.1.1.1). Catalysed by S-(hydroxymethyl)glutathione dehydrogenase / alcohol dehydrogenase: 138958602.
- cis-3-Chloroallyl aldehyde <=> cis-3-Chloro-2-propene-1-ol. cis-3-Chloro-2-propene-1-ol + NAD+ <=> cis-3-Chloroallyl aldehyde + NADH + H+ (R05234, EC 1.1.1.1). Catalysed by S-(hydroxymethyl)glutathione dehydrogenase / alcohol dehydrogenase: 138958602.
- cis-2-Chloro-4-carboxymethylenebut-2-en-1,4-olide <=> 2-Chloromaleylacetate. cis-2-Chloro-4-carboxymethylenebut-2-en-1,4-olide + H2O <=> 2-Chloromaleylacetate (R05511, EC 3.1.1.45). Catalysed by carboxymethylenebutenolidase: 138980281.
- 1-Phosphatidyl-1D-myo-inositol 3,5-bisphosphate <=> 1-Phosphatidyl-1D-myo-inositol 3-phosphate. ATP + 1-Phosphatidyl-1D-myo-inositol 3-phosphate <=> ADP + 1-Phosphatidyl-1D-myo-inositol 3,5-bisphosphate (R05802, EC 2.7.1.150). Catalysed by 1-phosphatidylinositol-3-phosphate 5-kinase: 138959792.
- Forssman antigen <=> Globoside. H2O + Forssman antigen <=> N-Acetyl-D-galactosamine + Globoside (R05966, EC 3.2.1.49). Catalysed by alpha-N-acetylgalactosaminidase: 138969315.
- Globo-H <=> Galactosylgloboside. GDP-L-fucose + Galactosylgloboside <=> GDP + Globo-H (R05968, EC 2.4.1.69). Catalysed by galactoside 2-L-fucosyltransferase 1/2: 138945440, 138947482, 138962736, 138964151, 138968675, 138972591, 138974485.
- L-Allothreonine <=> Glycine. L-Allothreonine <=> Glycine + Acetaldehyde (R06171, EC 4.1.2.48). Catalysed by threonine aldolase: 138958224.
- Gal-TypeIIA glycolipid <=> Type IIIH glycolipid. GDP-L-fucose + Gal-TypeIIA glycolipid <=> GDP + Type IIIH glycolipid (R06031, EC 2.4.1.69). Catalysed by galactoside 2-L-fucosyltransferase 1/2: 138945440, 138947482, 138962736, 138964151, 138968675, 138972591, 138974485.
- 1-(1-Alkenyl)-sn-glycero-3-phosphoethanolamine <=> O-1-Alk-1-enyl-2-acyl-sn-glycero-3-phosphoethanolamine. O-1-Alk-1-enyl-2-acyl-sn-glycero-3-phosphoethanolamine + H2O <=> 1-(1-Alkenyl)-sn-glycero-3-phosphoethanolamine + Carboxylate (R07379, EC 3.1.1.4). Catalysed by cytosolic phospholipase A2: 138945568; calcium-independent phospholipase A2: 138959377; HRAS-like suppressor 3: 138954964.
- 1-(1-Alkenyl)-sn-glycero-3-phosphoethanolamine <=> 1-(1-Alkenyl)-sn-glycerol. 1-(1-Alkenyl)-sn-glycero-3-phosphoethanolamine + H2O <=> 1-(1-Alkenyl)-sn-glycerol + Ethanolamine phosphate (R07380, EC 3.1.4.-). Catalysed by ectonucleotide pyrophosphatase/phosphodiesterase family member 6: 138946720.
- 1-(1-Alkenyl)-sn-glycero-3-phosphoethanolamine <=> 1-(1-Alkenyl)-sn-glycero-3-phosphate. 1-(1-Alkenyl)-sn-glycero-3-phosphoethanolamine + H2O <=> 1-(1-Alkenyl)-sn-glycero-3-phosphate + Ethanolamine (R07388, EC 3.1.4.39). Catalysed by lysophospholipase D: 138977485.
- 4-Fluoromuconolactone <=> 2-Maleylacetate. 4-Fluoromuconolactone + H2O <=> 2-Maleylacetate + Hydrofluoric acid (R08121, EC 3.1.1.45). Catalysed by carboxymethylenebutenolidase: 138980281.
- 9-cis-Retinol <=> 9-cis-Retinal. 9-cis-Retinol + NADP+ <=> 9-cis-Retinal + NADPH + H+ (R08383, EC 1.1.1.-). Catalysed by dehydrogenase/reductase SDR family member 4: 138967736.
- N-Acetyl-D-galactosamine <=> N-Acetyl-alpha-D-galactosamine 1-phosphate. N-Acetyl-D-galactosamine + ATP <=> N-Acetyl-alpha-D-galactosamine 1-phosphate + ADP (R08967, EC 2.7.1.157). Catalysed by N-acetylgalactosamine kinase: 138946630.
- Prostaglandin F2alpha <=> Prostaglandin H2. Thioredoxin + Prostaglandin H2 <=> Thioredoxin disulfide + Prostaglandin F2alpha (R09506, EC 1.11.1.20). Catalysed by prostamide/prostaglandin F2alpha synthase: 138979075.
- Phosphatidylinositol-3,4,5-trisphosphate <=> 1-Phosphatidyl-1D-myo-inositol 3,4-bisphosphate. Phosphatidylinositol-3,4,5-trisphosphate + H2O <=> 1-Phosphatidyl-1D-myo-inositol 3,4-bisphosphate + Orthophosphate (R09827, EC 3.1.3.36, 3.1.3.86). Catalysed by inositol polyphosphate 5-phosphatase INPP5B/F: 138961786; phosphatidylinositol-3,4,5-trisphosphate 5-phosphatase 2: 138945371; inositol polyphosphate 5-phosphatase INPP5E: 138948239; synaptojanin: 138971329.
- Leukotriene C4 <=> Leukotriene D4. Leukotriene C4 + H2O <=> Leukotriene D4 + L-Glutamate (R09875, EC 3.4.19.14). Catalysed by gamma-glutamyltranspeptidase / glutathione hydrolase / leukotriene-C4 hydrolase: 138956628, 138973668, 138975465, 138980286.
- 2,3-Epoxymenaquinone <=> Menaquinol. 2,3-Epoxymenaquinone + Gla protein + H2O <=> Menaquinol + Gla protein precursor + CO2 + Oxygen (R09991, EC 4.1.1.90). Catalysed by vitamin K-dependent gamma-carboxylase: 138959002.
- Linamarin <=> Acetone cyanohydrin. Linamarin + H2O <=> Acetone cyanohydrin + beta-D-Glucose (R10040, EC 3.2.1.21). Catalysed by beta-glucosidase: 138960786, 138961285, 138961286, 138962429, 138962486, 138962967, 138962977, 138962980, 138962983, 138962986, 138962987, 138962988, 138962998, 138963019; beta-glucosidase: 138948379.
- N-Acetylaspartylglutamylglutamate <=> N-Acetylaspartylglutamate. N-Acetylaspartylglutamylglutamate + H2O <=> N-Acetylaspartylglutamate + L-Glutamate (R10688, EC 3.4.17.21). Catalysed by glutamate carboxypeptidase II (folate hydrolase 1): 138953869, 138955369.
- N-Acetylaspartylglutamate <=> N-Acetyl-L-aspartate. N-Acetylaspartylglutamate + H2O <=> N-Acetyl-L-aspartate + L-Glutamate (R10687, EC 3.4.17.21). Catalysed by glutamate carboxypeptidase II (folate hydrolase 1): 138953869, 138955369.
- 1-Phosphatidyl-1D-myo-inositol 3,5-bisphosphate <=> 1-Phosphatidyl-1D-myo-inositol 5-phosphate. 1-Phosphatidyl-1D-myo-inositol 3,5-bisphosphate + H2O <=> 1-Phosphatidyl-1D-myo-inositol 5-phosphate + Orthophosphate (R10928, EC 3.1.3.95). Catalysed by myotubularin-related protein 1/2: 138969320; myotubularin-related protein 3/4: 138977042; myotubularin-related protein 6/7/8: 138968531; myotubularin-related protein 14: 138964677.
- 1-Phosphatidyl-1D-myo-inositol 5-phosphate <=> 1-Phosphatidyl-D-myo-inositol 4,5-bisphosphate. ATP + 1-Phosphatidyl-1D-myo-inositol 5-phosphate <=> ADP + 1-Phosphatidyl-D-myo-inositol 4,5-bisphosphate (R05803, EC 2.7.1.149). Catalysed by 1-phosphatidylinositol-5-phosphate 4-kinase: 138981737.
- (S)-2-Aminobutanoate <=> 2-Oxobutanoate. (S)-2-Aminobutanoate + 2-Oxoglutarate <=> 2-Oxobutanoate + L-Glutamate (R10991, EC 2.6.1.42). Catalysed by branched-chain amino acid aminotransferase: 138971810.
- (S)-2-Aminobutanoate <=> 2-Oxobutanoate. L-Alanine + 2-Oxobutanoate <=> Pyruvate + (S)-2-Aminobutanoate (R10992, EC 2.6.1.44). Catalysed by alanine-glyoxylate transaminase / (R)-3-amino-2-methylpropionate-pyruvate transaminase: 138966056.
- (S)-2-Aminobutanoate <=> gamma-L-Glutamyl-L-2-aminobutyrate. ATP + L-Glutamate + (S)-2-Aminobutanoate <=> ADP + Orthophosphate + gamma-L-Glutamyl-L-2-aminobutyrate (R10993, EC 6.3.2.2). Catalysed by glutamate---cysteine ligase catalytic subunit: 138980104; glutamate---cysteine ligase regulatory subunit: 138948515.
- gamma-L-Glutamyl-L-2-aminobutyrate <=> Ophthalmate. ATP + gamma-L-Glutamyl-L-2-aminobutyrate + Glycine <=> ADP + Orthophosphate + Ophthalmate (R10994, EC 6.3.2.3). Catalysed by glutathione synthase: 138969012.
- Isomaltose <=> D-Glucose. Isomaltose + H2O <=> alpha-D-Glucose + D-Glucose (R01718, EC 3.2.1.10). Catalysed by sucrase-isomaltase: 138957830.
- 1-Phosphatidyl-1D-myo-inositol 3,5-bisphosphate <=> 1-Phosphatidyl-1D-myo-inositol 3-phosphate. 1-Phosphatidyl-1D-myo-inositol 3,5-bisphosphate + H2O <=> 1-Phosphatidyl-1D-myo-inositol 3-phosphate + Orthophosphate (R12124, EC 3.1.3.-). Catalysed by phosphatidylinositol 3,5-bisphosphate 5-phosphatase: 138962591.
- Polyprenol <=> Dolichol. Dolichol + NADP+ <=> Polyprenol + NADPH + H+ (R12299, EC 1.3.1.94). Catalysed by 3-oxo-5-alpha-steroid 4-dehydrogenase 3 / polyprenol reductase: 138968386.
- Dolichol <=> Dolichyl phosphate. CTP + Dolichol <=> CDP + Dolichyl phosphate (R01018, EC 2.7.1.108). Catalysed by dolichol kinase: 138948324.
- Dolichol <=> Dolichal. Dolichol + NADP+ <=> Dolichal + NADPH + H+ (R13403, EC 1.1.1.441). Catalysed by polyprenol dehydrogenase [NAD(P)H]: 138968953.
- Dolichal <=> ditrans,polycis-Polyprenal. Dolichal + NADP+ <=> ditrans,polycis-Polyprenal + NADPH + H+ (R13444, EC 1.3.1.94). Catalysed by 3-oxo-5-alpha-steroid 4-dehydrogenase 3 / polyprenol reductase: 138968386.
- C22972 <=> C22966 + Hexadecanoic acid. C22972 + H2O <=> C22966 + Hexadecanoic acid (R12687, EC 3.-.-.-). Catalysed by GPI inositol-deacylase: 138960081.
- C22966 <=> C22967. C22966 + H2O <=> C22967 + Unsaturated fatty acid (R13395, EC 3.1.1.-). Catalysed by post-GPI attachment to proteins factor 3: 138982444.
- Daidzin <=> Daidzein. Daidzin + H2O <=> Daidzein + beta-D-Glucose (R13051, EC 3.2.1.21). Catalysed by beta-glucosidase: 138960786, 138961285, 138961286, 138962429, 138962486, 138962967, 138962977, 138962980, 138962983, 138962986, 138962987, 138962988, 138962998, 138963019; beta-glucosidase: 138948379.
- Polyprenol <=> ditrans,polycis-Polyprenal. Polyprenol + NAD+ <=> ditrans,polycis-Polyprenal + NADH + H+ (R13402, EC 1.1.1.441). Catalysed by polyprenol dehydrogenase [NAD(P)H]: 138968953.
- Acyl-[acyl-carrier protein] + Malonyl-[acyl-carrier protein] <=> 3-Oxoacyl-[acyl-carrier protein] + CO2 + Acyl-carrier protein (R02768, EC 2.3.1.179). Catalysed by 3-oxoacyl-[acyl-carrier-protein] synthase II: 138975729.

Other genes on the map:
- 138961288: ubiquinol-cytochrome c reductase iron-sulfur subunit [K00411; EC 7.1.1.8]
- CYTB (28261502): ubiquinol-cytochrome c reductase cytochrome b subunit [K00412]
- 138964752: ubiquinol-cytochrome c reductase cytochrome c1 subunit [K00413]
- 138958473: cytochrome b-c1 complex subunit 2, mitochondrial-like [K00415]
- 138966167: ubiquinol-cytochrome c reductase subunit 6 [K00416]
- 138968770: ubiquinol-cytochrome c reductase subunit 8 [K00418]
- 138958387: stearoyl-CoA desaturase (Delta-9 desaturase) [K00507; EC 1.14.19.1]
- 138978535: heparosan-N-sulfate-glucuronate 5-epimerase [K01793; EC 5.1.3.17]
- ATP8 (28261510): F-type H+-transporting ATPase subunit 8 [K02125]
- ATP6 (28261499): F-type H+-transporting ATPase subunit a [K02126]
- 138962145: F-type H+-transporting ATPase subunit b [K02127]
- 138947783: F-type H+-transporting ATPase subunit c [K02128]
- 138981558: F-type H+-transporting ATPase subunit e [K02129]
- 138959202: F-type H+-transporting ATPase subunit f [K02130]
- 138973038: F-type H+-transporting ATPase subunit 6 [K02131]
- 138973519: F-type H+-transporting ATPase subunit alpha [K02132]
- 138981875: F-type H+-transporting ATPase subunit beta [K02133; EC 7.1.2.2]
- 138966166: F-type H+-transporting ATPase subunit delta [K02134]
- 138965375: F-type H+-transporting ATPase subunit gamma [K02136]
- 138961404: F-type H+-transporting ATPase subunit O [K02137]
- 138959394: F-type H+-transporting ATPase subunit d [K02138]
- 138979713: V-type H+-transporting ATPase subunit H [K02144]
- 138968203: V-type H+-transporting ATPase subunit d [K02146]
- 138981810: V-type H+-transporting ATPase subunit B [K02147]
- 138971827: V-type H+-transporting ATPase subunit C [K02148]
- 138952417: V-type H+-transporting ATPase subunit D [K02149]
- 138962920: V-type H+-transporting ATPase subunit E [K02150]
- 138947766: V-type H+-transporting ATPase subunit F [K02151]
- 138948408: V-type H+-transporting ATPase subunit G [K02152]
- 138982432: V-type H+-transporting ATPase subunit e [K02153]
- 138969400: V-type H+-transporting ATPase 16kDa proteolipid subunit [K02155]
- COX1 (28261509): cytochrome c oxidase subunit 1 [K02256; EC 7.1.1.9]
- 138960383: cytochrome c oxidase assembly protein subunit 11 [K02258]
- 138962369: cytochrome c oxidase assembly protein subunit 17 [K02260]
- COX3 (28261527): cytochrome c oxidase subunit 3 [K02262]
- 138969063: cytochrome c oxidase subunit 4 [K02263]
- 138948977: cytochrome c oxidase subunit 5a [K02264]
- 138966046: cytochrome c oxidase subunit 5b [K02265]
- 138976125: cytochrome c oxidase subunit 6a [K02266]
- 138958934: cytochrome c oxidase subunit 6b [K02267]
- 138952635: cytochrome c oxidase subunit 7a [K02270]
- 138950969: cytochrome c oxidase subunit 7c [K02272]
- 138981268: L-fucose mutarotase [K02431; EC 5.1.3.29]
- 138958640: heparan sulfate N-deacetylase/N-sulfotransferase NDST2 [K02577; EC 3.5.1.-, 2.8.2.8]
- 138978864: MFS transporter, PAT family, solute carrier family 33 (acetyl-CoA transportor), member 1 [K03372; EC 2.3.1.-]
- 138966823: V-type H+-transporting ATPase 21kDa proteolipid subunit [K03661]
- 138964057: V-type H+-transporting ATPase S1 subunit [K03662]
- 138976053: NADH:quinone reductase (non-electrogenic) [K03885; EC 1.6.5.9]
- 138975892: NADH dehydrogenase (ubiquinone) Fe-S protein 4 [K03937]
- 138967348: NADH dehydrogenase (ubiquinone) Fe-S protein 5 [K03938]
- 138960239: NADH dehydrogenase (ubiquinone) Fe-S protein 6 [K03939]
- 138969068: NADH dehydrogenase (ubiquinone) 1 alpha subcomplex subunit 2 [K03946]
- 138947604: NADH dehydrogenase (ubiquinone) 1 alpha subcomplex subunit 4 [K03948]
- 138964421: NADH dehydrogenase (ubiquinone) 1 alpha subcomplex subunit 5 [K03949]
- 138959435: NADH dehydrogenase (ubiquinone) 1 alpha subcomplex subunit 6 [K03950]
- 138966819: NADH dehydrogenase (ubiquinone) 1 alpha subcomplex subunit 7 [K03951]
- 138947271: NADH dehydrogenase (ubiquinone) 1 alpha subcomplex subunit 8 [K03952]
- 138970467: NADH dehydrogenase (ubiquinone) 1 alpha subcomplex subunit 9 [K03953]
- 138982397: NADH dehydrogenase (ubiquinone) 1 alpha subcomplex subunit 10 [K03954]
- 138959209: NADH dehydrogenase (ubiquinone) 1 alpha/beta subcomplex 1, acyl-carrier protein [K03955]
- 138967142: NADH dehydrogenase (ubiquinone) 1 alpha subcomplex subunit 11 [K03956]
- 138958982: NADH dehydrogenase (ubiquinone) 1 beta subcomplex subunit 3 [K03959]
- 138961480: NADH dehydrogenase (ubiquinone) 1 beta subcomplex subunit 4 [K03960]
- 138978418: NADH dehydrogenase (ubiquinone) 1 beta subcomplex subunit 5 [K03961]
- 138967279: NADH dehydrogenase (ubiquinone) 1 beta subcomplex subunit 6 [K03962]
- 138967649: NADH dehydrogenase (ubiquinone) 1 beta subcomplex subunit 7 [K03963]
- 138961927: NADH dehydrogenase (ubiquinone) 1 beta subcomplex subunit 8 [K03964]
- 138971063: NADH dehydrogenase (ubiquinone) 1 beta subcomplex subunit 9 [K03965]
- 138959461: NADH dehydrogenase (ubiquinone) 1 beta subcomplex subunit 10 [K03966]
- 138968739: NADH dehydrogenase (ubiquinone) 1 subunit C2 [K03968]
- 138962086: GPI-anchor transamidase subunit GAA1 [K05289]
- 138948561: GPI-anchor transamidase subunit K [K05290]
- 138971264: GPI-anchor transamidase subunit T [K05292]
- 138962154: GPI-anchor transamidase subunit U [K05293]
- 138982057: cytochrome c [K08738]
- 138958641: acyl-CoA (8-3)-desaturase (Delta-5 desaturase) [K10224; EC 1.14.19.44]
- 138946080: omega-6 fatty acid desaturase / acyl-lipid omega-6 desaturase (Delta-12 desaturase) [K10256; EC 1.14.19.6, 1.14.19.22]
